Cardiolipin Biosynthesis CL(15:0/20:0/20:0/i-20:0) (PW305806)

Organism: Mus musculus
Category: Metabolic
Propagated by homology from PW223832

Metabolites:
CDP-DG(15:0/15:0); Coenzyme A; Cytidine monophosphate; Cytidine triphosphate; Dihydroxyacetone phosphate; Glycerol 3-phosphate; Hydrogen Ion; LysoPA(15:0/0:0); NAD; NADH; Oleoyl-CoA; PA(15:0/15:0); PG(16:0/16:0); PGP(15:0/15:0); Phosphate; Pyrophosphate; Tetradecanoyl-CoA ; Water

Summary:
Cardiolipin (CL) is an important component of the inner mitochondrial membrane where it constitutes about 20% of the total lipid composition. It is essential for the optimal function of numerous enzymes that are involved in mitochondrial energy metabolism (Wikipedia). Cardiolipin biosynthesis occurs mainly in the mitochondria, but there also exists an alternative synthesis route for CDP-diacylglycerol that takes place in the endoplasmic reticulum. This second route may supplement this pathway. All membrane-localized enzymes are coloured dark green in the image. First, dihydroxyacetone phosphate (or glycerone phosphate) from glycolysis is used by the cytosolic enzyme glycerol-3-phosphate dehydrogenase [NAD(+)] to synthesize sn-glycerol 3-phosphate. Second, the mitochondrial outer membrane enzyme glycerol-3-phosphate acyltransferase esterifies an acyl-group to the sn-1 position of sn-glycerol 3-phosphate to form 1-acyl-sn-glycerol 3-phosphate (lysophosphatidic acid or LPA). Third, the enzyme 1-acyl-sn-glycerol-3-phosphate acyltransferase converts LPA into phosphatidic acid (PA or 1,2-diacyl-sn-glycerol 3-phosphate) by esterifying an acyl-group to the sn-2 position of the glycerol backbone. PA is then transferred to the inner mitochondrial membrane to continue cardiolipin synthesis. Fourth, magnesium-dependent phosphatidate cytidylyltransferase catalyzes the conversion of PA into CDP-diacylglycerol. Fifth, CDP-diacylglycerol--glycerol-3-phosphate 3-phosphatidyltransferase synthesizes phosphatidylglycerophosphate (PGP). Sixth, phosphatidylglycerophosphatase and protein-tyrosine phosphatase dephosphorylates PGP to form phosphatidylglycerol (PG). Last, cardiolipin synthase catalyzes the synthesis of cardiolipin by transferring a phosphatidyl group from a second CDP-diacylglycerol to PG. It requires a divalent metal cation cofactor.